A KEGG organism pathway
Organism: Massilia sp. YMA4 (Prokaryotes > Bacteria > Betaproteobacteria > Massilia)
Projected from a reference pathway through KEGG orthologs, so not all of it need apply to this organism.

Reaction sequence 1 (genes listed for only part of it):
1. Acetyl-CoA <=> Acetoacetyl-CoA. 2 Acetyl-CoA <=> CoA + Acetoacetyl-CoA (R00238, EC 2.3.1.9). Catalysed by acetyl-CoA C-acetyltransferase: DPH57_19440, DPH57_20800, DPH57_23275.
2. Acetoacetyl-CoA + Acetyl-CoA => (S)-3-Hydroxy-3-methylglutaryl-CoA. Reaction R01978. No gene is listed for this step.
3. (S)-3-Hydroxy-3-methylglutaryl-CoA => Acetoacetate + Acetyl-CoA. (S)-3-Hydroxy-3-methylglutaryl-CoA <=> Acetyl-CoA + Acetoacetate (R01360, EC 4.1.3.4). Catalysed by hydroxymethylglutaryl-CoA lyase: DPH57_20635.
4. Acetoacetate <=> (R)-3-Hydroxybutanoate. (R)-3-Hydroxybutanoate + NAD+ <=> Acetoacetate + NADH + H+ (R01361, EC 1.1.1.30). Catalysed by 3-hydroxybutyrate dehydrogenase: DPH57_04030.
5. From the product of step 3: Acetoacetate => Acetone. Reaction R01366. No gene is listed for this step.

Further reactions:
- Succinate semialdehyde => Succinate. Succinate semialdehyde + NAD+ + H2O <=> Succinate + NADH + H+ (R00713, EC 1.2.1.16). Catalysed by succinate-semialdehyde dehydrogenase / glutarate-semialdehyde dehydrogenase: DPH57_19800.
- Succinate semialdehyde => Succinate. Succinate semialdehyde + NADP+ + H2O <=> Succinate + NADPH + H+ (R00714, EC 1.2.1.16, 1.2.1.79). Catalysed by succinate-semialdehyde dehydrogenase / glutarate-semialdehyde dehydrogenase: DPH57_19800.
- Acetoacetate <=> Acetoacetyl-CoA. Succinyl-CoA + Acetoacetate <=> Succinate + Acetoacetyl-CoA (R00410, EC 2.8.3.5). Catalysed by 3-oxoacid CoA-transferase subunit A: DPH57_03990; 3-oxoacid CoA-transferase subunit B: DPH57_03995.
- Succinate <=> Fumarate. Quinone + Succinate <=> Hydroquinone + Fumarate (R02164, EC 1.3.5.1). Catalysed by succinate dehydrogenase flavoprotein subunit: DPH57_00805; succinate dehydrogenase iron-sulfur subunit: sdhB (DPH57_00810); succinate dehydrogenase cytochrome b subunit: sdhC (DPH57_00795); succinate dehydrogenase membrane anchor subunit: sdhD (DPH57_00800).
- (R)-Malate <=> Pyruvate. (R)-Malate + NAD+ <=> Pyruvate + CO2 + NADH + H+ (R00215, EC 1.1.1.83). Catalysed by tartrate dehydrogenase/decarboxylase / D-malate dehydrogenase: DPH57_21855.
- Pyruvate => (S)-2-Acetolactate. (S)-2-Acetolactate + CO2 <=> 2 Pyruvate (R00226, EC 2.2.1.6). Catalysed by acetolactate synthase I/II/III large subunit: DPH57_01380, DPH57_14960; acetolactate synthase I/III small subunit: DPH57_01385.
- Butanoyl-CoA => Crotonoyl-CoA. Butanoyl-CoA + FAD <=> FADH2 + Crotonoyl-CoA (R01175, EC 1.3.8.1). Catalysed by butyryl-CoA dehydrogenase: DPH57_20790.
- (S)-3-Hydroxybutanoyl-CoA <=> Acetoacetyl-CoA. (S)-3-Hydroxybutanoyl-CoA + NAD+ <=> Acetoacetyl-CoA + NADH + H+ (R01975, EC 1.1.1.35). Catalysed by 3-hydroxyacyl-CoA dehydrogenase: DPH57_06215, DPH57_23445, DPH57_24665.
- (S)-3-Hydroxybutanoyl-CoA <=> Acetoacetyl-CoA. (S)-3-Hydroxybutanoyl-CoA + NADP+ <=> Acetoacetyl-CoA + NADPH + H+ (R01976, EC 1.1.1.157). Catalysed by 3-hydroxybutyryl-CoA dehydrogenase: paaC (DPH57_16695).
- (R)-3-Hydroxybutanoyl-CoA <=> Acetoacetyl-CoA. (R)-3-Hydroxybutanoyl-CoA + NADP+ <=> Acetoacetyl-CoA + NADPH + H+ (R01977, EC 1.1.1.36). Catalysed by acetoacetyl-CoA reductase: DPH57_19435.
- (R)-3-Hydroxybutanoyl-CoA <=> Poly-beta-hydroxybutyrate. n (R)-3-Hydroxybutanoyl-CoA <=> Poly-beta-hydroxybutyrate + n CoA (R04254, EC 2.3.1.304). Catalysed by poly[(R)-3-hydroxyalkanoate] polymerase subunit PhaC: DPH57_07525, DPH57_10590.
- Poly-beta-hydroxybutyrate <=> (R)-3-((R)-3-Hydroxybutanoyloxy)butanoate. Poly-beta-hydroxybutyrate + H2O <=> Poly[(R)-3-hydroxybutanoate]x + (R)-3-((R)-3-Hydroxybutanoyloxy)butanoate (R05118, EC 3.1.1.75). Catalysed by poly(3-hydroxybutyrate) depolymerase: DPH57_14000.
- (R)-3-((R)-3-Hydroxybutanoyloxy)butanoate <=> (R)-3-Hydroxybutanoate. (R)-3-((R)-3-Hydroxybutanoyloxy)butanoate + H2O <=> 2 (R)-3-Hydroxybutanoate (R00048, EC 3.1.1.22). Catalysed by hydroxybutyrate-dimer hydrolase: DPH57_20025.
- Succinyl-CoA <=> Succinate. Succinyl-CoA + Acetate <=> Acetyl-CoA + Succinate (R10343, EC 2.8.3.18). Catalysed by succinyl-CoA:acetate CoA-transferase: DPH57_00730.

Compounds on the reference map, across all species:
Pyruvate; Acetyl-CoA; L-Glutamate; 2-Oxoglutarate; Succinate; Succinyl-CoA; Fumarate; Methanol; Butanoyl-CoA; Acetoacetate; Acetone; Succinate semialdehyde; Butanoic acid; Acetoacetyl-CoA; 4-Aminobutanoate; (S)-3-Hydroxy-3-methylglutaryl-CoA; (R)-Malate; Diacetyl; (R)-Acetoin; Crotonoyl-CoA; 4-Hydroxybutanoic acid; (R)-3-Hydroxybutanoate; (S)-3-Hydroxybutanoyl-CoA; Maleic acid; Butanal; (S)-Acetoin; Propan-2-ol; Vinylacetyl-CoA; Glutaconyl-1-CoA; Butanoylphosphate; 2-Hydroxyglutarate; (R,R)-Butane-2,3-diol; (S,S)-Butane-2,3-diol; 2-Hydroxyglutaryl-CoA; (R)-3-Hydroxybutanoyl-CoA; (R)-3-((R)-3-Hydroxybutanoyloxy)butanoate; (S)-2-Acetolactate; 1-Butanol; Poly-beta-hydroxybutyrate; 3-Butynoate; 3-Butyn-1-al; 3-Butyn-1-ol; 4-Hydroxybutyryl-CoA; Methyl acetate; meso-2,3-Butanediol; Propane; Butane

This pathway is Butanoate metabolism - Massilia sp. YMA4.
KEGG pathway masy00650
Class: Metabolism > Carbohydrate metabolism

Related pathways:
- Glycolysis / Gluconeogenesis; Citrate cycle (TCA cycle); Alanine, aspartate and glutamate metabolism; Arginine and proline metabolism; Pyruvate metabolism; Vitamin B6 metabolism
